One subsystem of consensus_com (YunliEricHsieh/IMIC), a genome-scale metabolic model of an organism or community that the file does not name: 10026 reactions and 4836 genes (part 3 of 47).
The model file names no subsystems; reactions are grouped by the subsystem or pathway that their identifiers have in BiGG, VMH, KEGG or MetaCyc, so a group may be only a fragment of its pathway.

438. MNXR157517_e6_r
   MNXM1103987 [cytosol_6] + MNXM23 [cytosol_6] => D-Galactose [extracellular space] + MNXM73 [cytosol_6]
   Genes: HLX48_RS07740

439. MNXR144946_e6
   H+ [extracellular space] + D-Galactose [extracellular space] => MNXM1 [cytosol_6] + MNXM1108175 [cytosol_6]
   Genes: HLX48_RS14025

440. MNXR96964_e6
   2 MNXM1 [cytosol_6] + 2 MNXM731967 [cytosol_6] + MNXM191 [cytosol_6] => 2 H+ [extracellular space] + 2 MNXM5750 [cytosol_6] + MNXM232 [cytosol_6]
   Genes: HLX48_RS07650 and HLX48_RS07655 and HLX48_RS07660

441. MNXR99478_e6
   Formate [extracellular space] + 2 MNXM1 [cytosol_6] + MNXM232 [cytosol_6] => H+ [extracellular space] + CO2 [extracellular space] + MNXM191 [cytosol_6]
   Genes: HLX48_RS07850

442. MNXR97031_e6
   2 MNXM1 [cytosol_6] + 0.5 MNXM735438 [cytosol_6] + MNXM191 [cytosol_6] => 2 H+ [extracellular space] + H2O [cytosol_6] + MNXM232 [cytosol_6]
   Genes: HLX48_RS07370 and HLX48_RS07375

443. MNXR157509_e6
   D-Gluconate [extracellular space] + MNXM232 [cytosol_6] => 2-Dehydro-D-gluconate [extracellular space] + MNXM191 [cytosol_6]
   Genes: HLX48_RS02850 and HLX48_RS09825

444. MNXR145787_e6
   2 MNXM1 [cytosol_6] + MNXM191 [cytosol_6] + MNXM732398 [cytosol_6] => 2 H+ [extracellular space] + H2O [cytosol_6] + MNXM232 [cytosol_6] + MNXM107 [cytosol_6]
   Genes: HLX48_RS14905

445. MNXR101912_e6
   MNXM107 [cytosol_6] => Nitrite [extracellular space]

446. MNXR141845_c6
   Nitrite [extracellular space] + 2 MNXM1 [cytosol_6] + MNXM731962 [cytosol_6] => NO-e0 [extracellular space] + H2O [extracellular space] + MNXM731953 [cytosol_6]
   Genes: HLX48_RS02915

447. MNXR142367_c6
   MNXM1 [cytosol_6] + 2 MNXM731953 [cytosol_6] + MNXM89812 [cytosol_6] => 3 H+ [extracellular space] + MNXM12236 [cytosol_6] + 2 MNXM731962 [cytosol_6]
   Genes: HLX48_RS07650 and HLX48_RS07655

448. MNXR137676_c6
   5 MNXM1 [cytosol_6] + MNXM10 [cytosol_6] + MNXM12236 [cytosol_6] => 4 H+ [extracellular space] + MNXM8 [cytosol_6] + MNXM89812 [cytosol_6]
   Genes: HLX48_RS03605 or HLX48_RS03620 or HLX48_RS06045 or HLX48_RS07210 or HLX48_RS09040 and HLX48_RS06055 and HLX48_RS09030 and HLX48_RS13940 and HLX48_RS13945

449. rxn90068_c6
   MNXM8 [cytosol_6] + MNXM735592 [extracellular space] => MNXM1 [cytosol_6] + MNXM10 [cytosol_6] + MNXM1092863 [extracellular space]
   Genes: HLX48_RS11795

450. MNXR101864_e6
   4 MNXM1 [cytosol_6] + MNXM10 [cytosol_6] + MNXM232 [cytosol_6] => 3 H+ [extracellular space] + MNXM8 [cytosol_6] + MNXM191 [cytosol_6]
   Genes: HLX48_RS07230

451. MNXR104781_e6
   Tetrathionate [extracellular space] + MNXM191 [cytosol_6] => 2 H+ [extracellular space] + 2 Thiosulfate [extracellular space] + MNXM232 [cytosol_6]
   Genes: HLX48_RS08715 and HLX48_RS08720 and HLX48_RS08725

452. MNXR104964_e7
   Thiosulfate [extracellular space] + H2O [cytosol_7] + MNXM3 [cytosol_7] => MNXM1 [cytosol_7] + MNXM9 [cytosol_7] + MNXM40333 [cytosol_7] + MNXM1094289 [cytosol_7]
   Genes: HLX49_RS06130

453. MNXR137699_c7
   MNXM1 [cytosol_7] + MNXM10 [cytosol_7] + 2 MNXM27 [cytosol_7] + MNXM232 [cytosol_7] => 2 Sodium [extracellular space] + MNXM8 [cytosol_7] + MNXM191 [cytosol_7]
   Genes: HLX49_RS00460 or HLX49_RS00485 or HLX49_RS00680 or HLX49_RS00905 or HLX49_RS01545 or HLX49_RS01780 or HLX49_RS01930 or HLX49_RS02515 or HLX49_RS02770 or HLX49_RS03335 or HLX49_RS04480 or HLX49_RS05480 or HLX49_RS05915 or HLX49_RS06045 or HLX49_RS07020 or HLX49_RS07165 or HLX49_RS09000 or HLX49_RS11665 or HLX49_RS12960 or HLX49_RS14290 or HLX49_RS14570 or HLX49_RS16515

454. MNXR104974_e7
   Trithionate [extracellular space] + MNXM191 [cytosol_7] => Thiosulfate [extracellular space] + Sulfite [extracellular space] + 4 MNXM1 [cytosol_7] + MNXM232 [cytosol_7]
   Genes: HLX49_RS13230 and HLX49_RS13240

455. MNXR104964_e4
   Thiosulfate [extracellular space] + H2O [cytosol_4] + MNXM3 [cytosol_4] => MNXM1 [cytosol_4] + MNXM9 [cytosol_4] + MNXM40333 [cytosol_4] + MNXM1094289 [cytosol_4]
   Genes: HLX46_RS07260 and HLX46_RS11790 and HLX46_RS13005

456. MNXR102059_e4
   2 MNXM1 [cytosol_4] + MNXM12233 [cytosol_4] + MNXM732398 [cytosol_4] => 2 H+ [extracellular space] + H2O [cytosol_4] + MNXM12236 [cytosol_4] + MNXM107 [cytosol_4]

457. MNXR142367_c4_r
   3 H+ [extracellular space] + MNXM12236 [cytosol_4] + 2 MNXM731962 [cytosol_4] => MNXM1 [cytosol_4] + 2 MNXM731953 [cytosol_4] + MNXM89812 [cytosol_4]
   Genes: HLX46_RS03290 and HLX46_RS04515

458. MNXR96796_c4
   2 Chloride [extracellular space] + MNXM1 [cytosol_4] => H+ [extracellular space] + 2 MNXM735978 [cytosol_4]
   Genes: HLX46_RS05010 or HLX46_RS09520 or HLX46_RS11690

459. MNXR96797_e4_r
   MNXM735978 [cytosol_4] => Chloride [extracellular space]

460. MNXR96797_e7
   Chloride [extracellular space] => MNXM735978 [cytosol_7]

461. MNXR96796_c7_r
   H+ [extracellular space] + 2 MNXM735978 [cytosol_7] => 2 Chloride [extracellular space] + MNXM1 [cytosol_7]
   Genes: HLX49_RS01545 or HLX49_RS04480 or HLX49_RS07165

462. MNXR142948_c7
   MNXM1 [cytosol_7] + MNXM738432 [cytosol_7] => H+ [extracellular space] + Deoxycholate-e0 [extracellular space]
   Genes: HLX49_RS04480 or HLX49_RS07165

463. MNXR142948_c7_r
   H+ [extracellular space] + Deoxycholate-e0 [extracellular space] => MNXM1 [cytosol_7] + MNXM738432 [cytosol_7]
   Genes: HLX49_RS04480 or HLX49_RS07165

464. rxn90021_c7
   2 MNXM1 [cytosol_7] + 0.5 MNXM735438 [cytosol_7] + MNXM558 [cytosol_7] => 2 H+ [extracellular space] + H2O [cytosol_7] + MNXM2178 [cytosol_7]
   Genes: HLX49_RS03635 and HLX49_RS03630 and HLX49_RS03625

465. rxn90055_c7
   4 Sodium [extracellular space] + MNXM1 [cytosol_7] + MNXM9 [cytosol_7] + MNXM40333 [cytosol_7] => H2O [cytosol_7] + MNXM3 [cytosol_7] + 4 MNXM27 [cytosol_7]
   Genes: HLX49_RS15885 and HLX49_RS15875

466. MNXR101803_e7
   H+ [extracellular space] + MNXM27 [cytosol_7] => Sodium [extracellular space] + MNXM1 [cytosol_7]
   Genes: HLX49_RS00490 or HLX49_RS00905 or HLX49_RS03650 or HLX49_RS06025 or HLX49_RS08145 or HLX49_RS08995 or HLX49_RS08980 or HLX49_RS08975 or HLX49_RS09000 or HLX49_RS08990 or HLX49_RS08985

467. rxn90057_c7
   4 MNXM1 [cytosol_7] + 2 MNXM169 [cytosol_7] => 2 H+ [extracellular space] + MNXM1108018 [cytosol_7] + 2 MNXM178 [cytosol_7]
   Genes: HLX49_RS00175 and HLX49_RS11470 or HLX49_RS13680 or HLX49_RS16745 and HLX49_RS13675

468. MNXR100495_c7
   MNXM1108018 [cytosol_7] => Hydrogen [extracellular space]

469. MNXR100495_c3_r
   Hydrogen [extracellular space] => MNXM1108018 [cytosol_3]
   Genes: HLX45_06190

470. rxn90057_c3_r
   2 H+ [extracellular space] + MNXM1108018 [cytosol_3] + 2 MNXM178 [cytosol_3] => 4 MNXM1 [cytosol_3] + 2 MNXM169 [cytosol_3]
   Genes: HLX45_01320 or HLX45_07520 or HLX45_13765

471. MNXR103092_c3_r
   MNXM1 [cytosol_3] + MNXM1094052 [cytosol_3] => H+ [extracellular space] + Propionate (n-C3:0) [extracellular space]
   Genes: HLX45_00700 or HLX45_04245 or HLX45_08585

472. H+/Propionate symporter (periplasm)
   H+ [extracellular space] + Propionate (n-C3:0) [extracellular space] => H+ [cytosol_14] + Propionate (n-C3:0) [cytosol_14]
   Genes: HLV39_RS05230

473. Na+/Propionate symporter (periplasm)
   Propionate (n-C3:0) [extracellular space] + Sodium [extracellular space] => Propionate (n-C3:0) [cytosol_14] + Sodium [cytosol_14]
   Genes: HLV39_RS05230

474. MNXR103093_e3
   Propionate (n-C3:0) [extracellular space] + Sodium [extracellular space] => MNXM27 [cytosol_3] + MNXM1094052 [cytosol_3]
   Genes: HLX45_07450

475. MNXR95692_c3_r
   MNXM27 [cytosol_3] + MNXM1105732 [cytosol_3] => L-Alanine [extracellular space] + Sodium [extracellular space]
   Genes: HLX45_11695

476. L-alanine transport via ABC system
   ATP [cytosol_14] + H2O [cytosol_14] + L-Alanine [extracellular space] => H+ [cytosol_14] + L-Alanine [cytosol_14] + ADP [cytosol_14] + Phosphate [cytosol_14]
   Genes: HLV39_RS03825 or HLV39_RS06110 or (HLV39_RS10150 and HLV39_RS10145 and HLV39_RS09905 and HLV39_RS10155)

477. L-alanine export via facilited diffusion
   L-Alanine [cytosol_14] => L-Alanine [extracellular space]

478. Alanine-Sodium symporter
   L-Alanine [extracellular space] + Sodium [extracellular space] => L-Alanine [cytosol_14] + Sodium [cytosol_14]
   Genes: HLV39_RS00265 or HLV39_RS10820

479. TRANS-RXNBWI-115637.ce.maizeexp.L-ALPHA-ALANINE_L-ALPHA-ALANINE
   H+ [cytosol_14] + L-Alanine [cytosol_14] => H+ [extracellular space] + L-Alanine [extracellular space]
   Genes: HLV39_RS10820

480. TRANS-RXNBWI-115637.ce.maizeexp.L-ALPHA-ALANINE_L-ALPHA-ALANINE
   H+ [extracellular space] + L-Alanine [extracellular space] => H+ [cytosol_14] + L-Alanine [cytosol_14]
   Genes: HLV39_RS10820

481. MNXR95703_e3
   L-Alanine [extracellular space] + H2O [cytosol_3] + MNXM3 [cytosol_3] => MNXM1 [cytosol_3] + MNXM9 [cytosol_3] + MNXM40333 [cytosol_3] + MNXM1105732 [cytosol_3]
   Genes: HLX45_07550 or HLX45_11995

482. MNXR146309_c3_r
   MNXM1 [cytosol_3] + MNXM733623 [cytosol_3] => H+ [extracellular space] + L-Rhamnose-e0 [extracellular space]
   Genes: HLX45_05125

483. L-rhamnose transport via proton symport
   H+ [extracellular space] + L-Rhamnose-e0 [extracellular space] => H+ [cytosol_14] + L-Rhamnose-c0 [cytosol_14]
   Genes: HLV39_RS14895

484. L-rhamnose transport via proton symport
   H+ [cytosol_14] + L-Rhamnose-c0 [cytosol_14] => H+ [extracellular space] + L-Rhamnose-e0 [extracellular space]
   Genes: HLV39_RS14895

485. MNXR146309_c3
   H+ [extracellular space] + L-Rhamnose-e0 [extracellular space] => MNXM1 [cytosol_3] + MNXM733623 [cytosol_3]
   Genes: HLX45_05125

486. MNXR104466_c3_r
   2 MNXM1 [cytosol_3] + MNXM58 [cytosol_3] => 2 H+ [extracellular space] + Sulfate [extracellular space]
   Genes: HLX45_11600

487. Sulfate transport in via proton symport
   H+ [extracellular space] + Sulfate [extracellular space] => H+ [cytosol_14] + Sulfate [cytosol_14]
   Genes: HLV39_RS12730

488. Sulfate transport via sodium symport
   Sodium [extracellular space] + Sulfate [extracellular space] => Sodium [cytosol_14] + Sulfate [cytosol_14]
   Genes: HLV39_RS08020

489. Sulfate transport via ABC system
   ATP [cytosol_14] + H2O [cytosol_14] + Sulfate [extracellular space] => H+ [cytosol_14] + ADP [cytosol_14] + Sulfate [cytosol_14] + Phosphate [cytosol_14]
   Genes: HLV39_RS12495 or (HLV39_RS05280 and HLV39_RS06285)

490. MNXR104655_e3
   Sulfate [extracellular space] + H2O [cytosol_3] + MNXM3 [cytosol_3] => MNXM1 [cytosol_3] + MNXM9 [cytosol_3] + MNXM40333 [cytosol_3] + MNXM58 [cytosol_3]
   Genes: HLX45_01430 or HLX45_08855

491. MNXR189026_c3_r
   MNXM1 [cytosol_3] + MNXM1103769 [cytosol_3] => H+ [extracellular space] + Xanthosine-e0 [extracellular space]
   Genes: HLX45_05965

492. TRANS-RXNBWI-115572.ce.maizeexp.XANTHOSINE_XANTHOSINE
   H+ [extracellular space] + Xanthosine-e0 [extracellular space] => H+ [cytosol_14] + Xanthosine [cytosol_14]
   Genes: HLV39_RS08090

493. TRANS-RXNBWI-115572.ce.maizeexp.XANTHOSINE_XANTHOSINE
   H+ [cytosol_14] + Xanthosine [cytosol_14] => H+ [extracellular space] + Xanthosine-e0 [extracellular space]
   Genes: HLV39_RS08090

494. MNXR189026_c3
   H+ [extracellular space] + Xanthosine-e0 [extracellular space] => MNXM1 [cytosol_3] + MNXM1103769 [cytosol_3]
   Genes: HLX45_05965

495. MNXR96353_c3_r
   MNXM1 [cytosol_3] + MNXM458 [cytosol_3] => H+ [extracellular space] + Butyrate (n-C4:0) [extracellular space]
   Genes: HLX45_12355

496. Butyrate transport via proton symport, reversible (periplasm)
   H+ [extracellular space] + Butyrate (n-C4:0) [extracellular space] => H+ [cytosol_14] + Butyrate (n-C4:0) [cytosol_14]
   Genes: HLV39_RS05230

497. Butyrate transport via sodium symport (periplasm)
   Sodium [extracellular space] + Butyrate (n-C4:0) [extracellular space] => Sodium [cytosol_14] + Butyrate (n-C4:0) [cytosol_14]
   Genes: HLV39_RS05230

498. MNXR96354_e3
   Sodium [extracellular space] + Butyrate (n-C4:0) [extracellular space] => MNXM27 [cytosol_3] + MNXM458 [cytosol_3]
   Genes: none (spontaneous)

499. MNXR100823_c3_r
   MNXM27 [cytosol_3] + MNXM728337 [cytosol_3] => Sodium [extracellular space] + L-Isoleucine [extracellular space]
   Genes: HLX45_00505 or HLX45_06190

500. L-isoleucine transport via ABC system
   ATP [cytosol_14] + H2O [cytosol_14] + L-Isoleucine [extracellular space] => H+ [cytosol_14] + ADP [cytosol_14] + L-Isoleucine [cytosol_14] + Phosphate [cytosol_14]
   Genes: HLV39_RS03825 or HLV39_RS06110 or (HLV39_RS10150 and HLV39_RS10145 and HLV39_RS09905 and HLV39_RS10155)

501. L isoleucine reversible transport via proton symport
   H+ [extracellular space] + L-Isoleucine [extracellular space] => H+ [cytosol_14] + L-Isoleucine [cytosol_14]
   Genes: HLV39_RS04020 or (HLV39_RS04020 and HLV39_RS04015)

502. MNXR100821_e3
   L-Isoleucine [extracellular space] + H2O [cytosol_3] + MNXM3 [cytosol_3] => MNXM1 [cytosol_3] + MNXM9 [cytosol_3] + MNXM40333 [cytosol_3] + MNXM728337 [cytosol_3]
   Genes: HLX45_09615

503. MNXR104121_c3_r
   MNXM1 [cytosol_3] + MNXM1820 [cytosol_3] => H+ [extracellular space] + MNXM1820 [extracellular space]
   Genes: HLX45_01425 and HLX45_01700 or HLX45_06480 or HLX45_09640 or HLX45_11805

504. MNXR104121_c3
   H+ [extracellular space] + MNXM1820 [extracellular space] => MNXM1 [cytosol_3] + MNXM1820 [cytosol_3]
   Genes: HLX45_12355

505. MNXR151452_c3_r
   MNXM1 [cytosol_3] + MNXM1106903 [cytosol_3] => H+ [extracellular space] + L-Fucose-e0 [extracellular space]

506. L-fucose transport via proton symport
   H+ [extracellular space] + L-Fucose-e0 [extracellular space] => H+ [cytosol_14] + L-Fucose-c0 [cytosol_14]
   Genes: HLV39_RS06285

507. L-fucose transport via proton symport
   H+ [cytosol_14] + L-Fucose-c0 [cytosol_14] => H+ [extracellular space] + L-Fucose-e0 [extracellular space]
   Genes: HLV39_RS06285

508. MNXR151452_c3
   H+ [extracellular space] + L-Fucose-e0 [extracellular space] => MNXM1 [cytosol_3] + MNXM1106903 [cytosol_3]
   Genes: HLX45_11295

509. MNXR96497_c3_r
   Cadmium [extracellular space] + MNXM1 [cytosol_3] => H+ [extracellular space] + MNXM733186 [cytosol_3]
   Genes: HLX45_12970

510. MNXR96495_e3
   H2O [cytosol_3] + MNXM3 [cytosol_3] + MNXM733186 [cytosol_3] => Cadmium [extracellular space] + MNXM1 [cytosol_3] + MNXM9 [cytosol_3] + MNXM40333 [cytosol_3]

511. MNXR96820_c3_r
   Co2+ [extracellular space] + 2 MNXM1 [cytosol_3] => 2 H+ [extracellular space] + MNXM90960 [cytosol_3]
   Genes: HLX45_12970

512. MNXR96819_e3
   H2O [cytosol_3] + MNXM3 [cytosol_3] + MNXM90960 [cytosol_3] => Co2+ [extracellular space] + MNXM1 [cytosol_3] + MNXM9 [cytosol_3] + MNXM40333 [cytosol_3]
   Genes: HLX45_00685

513. MNXR96907_c3_r
   MNXM1 [cytosol_3] + MNXM1105737 [cytosol_3] => H+ [extracellular space] + L-Carnitine [extracellular space]
   Genes: HLX45_04245 or HLX45_08945

514. L-carnitine transport via ABC system
   ATP [cytosol_14] + H2O [cytosol_14] + L-Carnitine [extracellular space] => H+ [cytosol_14] + L-Carnitine [cytosol_14] + ADP [cytosol_14] + Phosphate [cytosol_14]
   Genes: HLV39_RS11785

515. L-carnitine outward transport (H+ antiport)
   H+ [cytosol_14] + L-Carnitine [cytosol_14] => H+ [extracellular space] + L-Carnitine [extracellular space]
   Genes: HLV39_RS09880 or HLV39_RS15405

516. L-carnitine outward transport (H+ antiport)
   H+ [extracellular space] + L-Carnitine [extracellular space] => H+ [cytosol_14] + L-Carnitine [cytosol_14]
   Genes: HLV39_RS09880 or HLV39_RS15405

517. MNXR96905_e3
   L-Carnitine [extracellular space] + H2O [cytosol_3] + MNXM3 [cytosol_3] => MNXM1 [cytosol_3] + MNXM9 [cytosol_3] + MNXM40333 [cytosol_3] + MNXM1105737 [cytosol_3]
   Genes: HLX45_10510 or HLX45_10515

518. MNXR144617_c3_r
   MNXM1 [cytosol_3] + MNXM724515 [cytosol_3] => H+ [extracellular space] + crotonobetaine-e0 [extracellular space]
   Genes: HLX45_05125

519. Crotono-betaine ABC transport
   ATP [cytosol_14] + H2O [cytosol_14] + crotonobetaine-e0 [extracellular space] => H+ [cytosol_14] + ADP [cytosol_14] + crotonobetaine-c0 [cytosol_14] + Phosphate [cytosol_14]
   Genes: HLV39_RS09880

520. cronobetaine outward transport (H+ antiport)
   H+ [cytosol_14] + crotonobetaine-c0 [cytosol_14] => H+ [extracellular space] + crotonobetaine-e0 [extracellular space]
   Genes: HLV39_RS09880

521. cronobetaine outward transport (H+ antiport)
   H+ [extracellular space] + crotonobetaine-e0 [extracellular space] => H+ [cytosol_14] + crotonobetaine-c0 [cytosol_14]
   Genes: HLV39_RS09880

522. MNXR144545_c3
   crotonobetaine-e0 [extracellular space] + H2O [cytosol_3] + MNXM3 [cytosol_3] => MNXM1 [cytosol_3] + MNXM9 [cytosol_3] + MNXM40333 [cytosol_3] + MNXM724515 [cytosol_3]
   Genes: HLX45_00700

523. MNXR135764_c3_r
   Copper [extracellular space] + MNXM1 [cytosol_3] => H+ [extracellular space] + MNXM731166 [cytosol_3]
   Genes: HLX45_05920 or HLX45_14905

524. MNXR96950_e3
   H2O [cytosol_3] + MNXM3 [cytosol_3] + MNXM731166 [cytosol_3] => Copper [extracellular space] + MNXM1 [cytosol_3] + MNXM9 [cytosol_3] + MNXM40333 [cytosol_3]
   Genes: HLX45_02900 or HLX45_10610 or HLX45_13700

525. MNXR97325_c3_r
   MNXM1 [cytosol_3] + MNXM647 [cytosol_3] => H+ [extracellular space] + Deoxyguanosine-e0 [extracellular space]
   Genes: HLX45_00700

526. deoxyguanosine transport in via proton symport (periplasm)
   H+ [extracellular space] + Deoxyguanosine-e0 [extracellular space] => H+ [cytosol_14] + Deoxyguanosine [cytosol_14]
   Genes: HLV39_RS08090

527. deoxyguanosine transport in via proton symport (periplasm)
   H+ [cytosol_14] + Deoxyguanosine [cytosol_14] => H+ [extracellular space] + Deoxyguanosine-e0 [extracellular space]
   Genes: HLV39_RS08090

528. MNXR97325_c3
   H+ [extracellular space] + Deoxyguanosine-e0 [extracellular space] => MNXM1 [cytosol_3] + MNXM647 [cytosol_3]
   Genes: HLX45_05920 or HLX45_14905

529. MNXR97838_c3_r
   MNXM1 [cytosol_3] + MNXM731834 [cytosol_3] => H+ [extracellular space] + MNXM731834 [extracellular space]
   Genes: HLX45_02620

530. MNXR97838_c3
   H+ [extracellular space] + MNXM731834 [extracellular space] => MNXM1 [cytosol_3] + MNXM731834 [cytosol_3]
   Genes: HLX45_02620

531. MNXR97820_c3_r
   MNXM1 [cytosol_3] + MNXM492 [cytosol_3] => H+ [extracellular space] + MNXM492 [extracellular space]
   Genes: HLX45_02620

532. MNXR97820_c3
   H+ [extracellular space] + MNXM492 [extracellular space] => MNXM1 [cytosol_3] + MNXM492 [cytosol_3]
   Genes: HLX45_02620

533. MNXR100803_c3_r
   MNXM1 [cytosol_3] + MNXM1565 [cytosol_3] => H+ [extracellular space] + MNXM1565 [extracellular space]
   Genes: HLX45_08545

534. MNXR100803_c3
   H+ [extracellular space] + MNXM1565 [extracellular space] => MNXM1 [cytosol_3] + MNXM1565 [cytosol_3]
   Genes: HLX45_06190

535. MNXR101266_c3_r
   MNXM1 [cytosol_3] + MNXM1106164 [cytosol_3] => H+ [extracellular space] + L-Lysine [extracellular space]
   Genes: HLX45_00995 or HLX45_01215 or HLX45_01935 or HLX45_07625

536. L-lysine transport via ABC system
   ATP [cytosol_14] + H2O [cytosol_14] + L-Lysine [extracellular space] => H+ [cytosol_14] + L-Lysine [cytosol_14] + ADP [cytosol_14] + Phosphate [cytosol_14]
   Genes: HLV39_RS03825 or HLV39_RS06110

537. L-lysine transport out via proton antiport (cytoplasm to periplasm)
   L-Lysine [cytosol_14] + H+ [extracellular space] => H+ [cytosol_14] + L-Lysine [extracellular space]
   Genes: HLV39_RS01430 or HLV39_RS12680 or HLV39_RS13980

538. Lysine transporter
   H+ [extracellular space] + L-Lysine [extracellular space] => H+ [cytosol_14] + L-Lysine [cytosol_14]
   Genes: HLV39_RS12730

539. Lysine transporter
   H+ [cytosol_14] + L-Lysine [cytosol_14] => H+ [extracellular space] + L-Lysine [extracellular space]
   Genes: HLV39_RS12730

540. MNXR101265_e3
   L-Lysine [extracellular space] + H2O [cytosol_3] + MNXM3 [cytosol_3] => MNXM1 [cytosol_3] + MNXM9 [cytosol_3] + MNXM40333 [cytosol_3] + MNXM1106164 [cytosol_3]

541. MNXR101267_c3
   H+ [extracellular space] + MNXM1106164 [cytosol_3] => L-Lysine [extracellular space] + MNXM1 [cytosol_3]
   Genes: HLX45_11470

542. MNXR101266_c3
   H+ [extracellular space] + L-Lysine [extracellular space] => MNXM1 [cytosol_3] + MNXM1106164 [cytosol_3]
   Genes: HLX45_12355

543. MNXR101956_c3_r
   Nickel [extracellular space] + 2 MNXM1 [cytosol_3] => 2 H+ [extracellular space] + MNXM731950 [cytosol_3]
   Genes: HLX45_06190 or HLX45_06625

544. MNXR101955_e3
   H2O [cytosol_3] + MNXM3 [cytosol_3] + MNXM731950 [cytosol_3] => Nickel [extracellular space] + MNXM1 [cytosol_3] + MNXM9 [cytosol_3] + MNXM40333 [cytosol_3]
   Genes: HLX45_01905

545. MNXR105278_c3_r
   Zinc [extracellular space] + 2 MNXM1 [cytosol_3] => 2 H+ [extracellular space] + MNXM729215 [cytosol_3]
   Genes: HLX45_15110

546. MNXR105277_e3
   H2O [cytosol_3] + MNXM3 [cytosol_3] + MNXM729215 [cytosol_3] => Zinc [extracellular space] + MNXM1 [cytosol_3] + MNXM9 [cytosol_3] + MNXM40333 [cytosol_3]
   Genes: HLX45_06000 and HLX45_06005

547. MNXR138863_c3_r
   MNXM1 [cytosol_3] + MNXM730135 [cytosol_3] => H+ [extracellular space] + Thiamin [extracellular space]
   Genes: HLX45_08570

548. Thiamine transport via ABC system (periplasm)
   ATP [cytosol_14] + H2O [cytosol_14] + Thiamin [extracellular space] => H+ [cytosol_14] + ADP [cytosol_14] + Thiamin [cytosol_14] + Phosphate [cytosol_14]
   Genes: HLV39_RS03970 and HLV39_RS03965 and HLV39_RS03960

549. Thiamine transporter
   H+ [cytosol_14] + Thiamin [cytosol_14] => H+ [extracellular space] + Thiamin [extracellular space]
   Genes: HLV39_RS00710

550. Thiamine transporter
   H+ [extracellular space] + Thiamin [extracellular space] => H+ [cytosol_14] + Thiamin [cytosol_14]
   Genes: HLV39_RS00710

551. MNXR104827_e3
   Thiamin [extracellular space] + H2O [cytosol_3] + MNXM3 [cytosol_3] => MNXM1 [cytosol_3] + MNXM9 [cytosol_3] + MNXM40333 [cytosol_3] + MNXM730135 [cytosol_3]
   Genes: HLX45_04325

552. MNXR101490_c3_r
   MNXM1 [cytosol_3] + MNXM738804 [cytosol_3] => H+ [extracellular space] + L-Methionine [extracellular space]
   Genes: HLX45_08530 or HLX45_13120

553. L-methionine transport via ABC system
   ATP [cytosol_14] + H2O [cytosol_14] + L-Methionine [extracellular space] => H+ [cytosol_14] + ADP [cytosol_14] + L-Methionine [cytosol_14] + Phosphate [cytosol_14]
   Genes: HLV39_RS01640 or HLV39_RS03825 or HLV39_RS06110

554. L-methionine tranport out via proton antiport (periplasm)
   L-Methionine [cytosol_14] + H+ [extracellular space] => H+ [cytosol_14] + L-Methionine [extracellular space]
   Genes: HLV39_RS02350

555. TRANS-RXNBWI-115637.ce.maizeexp.MET_c
   H+ [extracellular space] + L-Methionine [extracellular space] => H+ [cytosol_14] + L-Methionine [cytosol_14]

556. TRANS-RXNBWI-115637.ce.maizeexp.MET_c
   H+ [cytosol_14] + L-Methionine [cytosol_14] => H+ [extracellular space] + L-Methionine [extracellular space]

557. MNXR101489_e3
   L-Methionine [extracellular space] + H2O [cytosol_3] + MNXM3 [cytosol_3] => MNXM1 [cytosol_3] + MNXM9 [cytosol_3] + MNXM40333 [cytosol_3] + MNXM738804 [cytosol_3]
   Genes: HLX45_00210

558. MNXR136624_c3_r
   MNXM1 [cytosol_3] + MNXM216 [cytosol_3] => H+ [extracellular space] + Nicotinamide-e0 [extracellular space]
   Genes: HLX45_01320 or HLX45_07520

559. rxn11334
   H+ [extracellular space] + Nicotinamide-e0 [extracellular space] => H+ [cytosol_14] + Nicotinamide [cytosol_14]
   Genes: HLV39_RS01910

560. rxn11334
   H+ [cytosol_14] + Nicotinamide [cytosol_14] => H+ [extracellular space] + Nicotinamide-e0 [extracellular space]
   Genes: HLV39_RS01910

561. MNXR136624_c3
   H+ [extracellular space] + Nicotinamide-e0 [extracellular space] => MNXM1 [cytosol_3] + MNXM216 [cytosol_3]
   Genes: HLX45_01320 or HLX45_07520

562. MNXR104731_c3_r
   MNXM1 [cytosol_3] + MNXM282 [cytosol_3] => H+ [extracellular space] + Taurine [extracellular space]
   Genes: HLX45_07555

563. Taurine transport via ABC system (periplasm)
   ATP [cytosol_14] + H2O [cytosol_14] + Taurine [extracellular space] => H+ [cytosol_14] + Taurine [cytosol_14] + ADP [cytosol_14] + Phosphate [cytosol_14]

564. MNXR104732_e3
   Taurine [extracellular space] + H2O [cytosol_3] + MNXM3 [cytosol_3] => MNXM1 [cytosol_3] + MNXM9 [cytosol_3] + MNXM40333 [cytosol_3] + MNXM282 [cytosol_3]
   Genes: HLX45_13915

565. rxn90101_c3_r
   MNXM1 [cytosol_3] + MNXM83070 [cytosol_3] => H+ [extracellular space] + MNXM83070 [extracellular space]

566. rxn90101_c3
   H+ [extracellular space] + MNXM83070 [extracellular space] => MNXM1 [cytosol_3] + MNXM83070 [cytosol_3]
   Genes: HLX45_04700

567. rxn90102_c3_r
   MNXM1 [cytosol_3] + MNXM13761 [cytosol_3] => H+ [extracellular space] + MNXM13761 [extracellular space]

568. rxn90102_c3
   H+ [extracellular space] + MNXM13761 [extracellular space] => MNXM1 [cytosol_3] + MNXM13761 [cytosol_3]

569. MNXR95090_c3_r
   MNXM1 [cytosol_3] + MNXM729972 [cytosol_3] => H+ [extracellular space] + 5-Methylthio-D-ribose-e0 [extracellular space]

570. 5-Methylthio-D-ribose transport in/out via proton symport
   H+ [extracellular space] + 5-Methylthio-D-ribose-e0 [extracellular space] => H+ [cytosol_14] + 5-Methylthio-D-ribose-c0 [cytosol_14]

571. 5-Methylthio-D-ribose transport in/out via proton symport
   H+ [cytosol_14] + 5-Methylthio-D-ribose-c0 [cytosol_14] => H+ [extracellular space] + 5-Methylthio-D-ribose-e0 [extracellular space]

572. MNXR95090_c3
   H+ [extracellular space] + 5-Methylthio-D-ribose-e0 [extracellular space] => MNXM1 [cytosol_3] + MNXM729972 [cytosol_3]

573. MNXR153252_c3_r
   CO-e0 [extracellular space] + MNXM1 [cytosol_3] => H+ [extracellular space] + MNXM726638 [cytosol_3]

574. MNXR153252_c3
   H+ [extracellular space] + MNXM726638 [cytosol_3] => CO-e0 [extracellular space] + MNXM1 [cytosol_3]

575. MNXR188384_c3_r
   MNXM1 [cytosol_3] + MNXM1103965 [cytosol_3] => H+ [extracellular space] + MNXM1103965 [extracellular space]
   Genes: HLX45_02925 or HLX45_08620

576. MNXR188384_c3
   H+ [extracellular space] + MNXM1103965 [extracellular space] => MNXM1 [cytosol_3] + MNXM1103965 [cytosol_3]
   Genes: HLX45_09185

577. MNXR190662_c3_r
   MNXM1 [cytosol_3] + MNXM1102072 [cytosol_3] => H+ [extracellular space] + S-Adenosyl-L-methionine [extracellular space]

578. S-adenosylmethionine permease SAM3_c
   H+ [extracellular space] + S-Adenosyl-L-methionine [extracellular space] => H+ [cytosol_14] + S-Adenosyl-L-methionine [cytosol_14]

579. S-adenosylmethionine permease SAM3_c
   H+ [cytosol_14] + S-Adenosyl-L-methionine [cytosol_14] => H+ [extracellular space] + S-Adenosyl-L-methionine [extracellular space]

580. MNXR190662_c3
   H+ [extracellular space] + S-Adenosyl-L-methionine [extracellular space] => MNXM1 [cytosol_3] + MNXM1102072 [cytosol_3]

581. MNXR96106_c3_r
   MNXM1 [cytosol_3] + MNXM1108206 [cytosol_3] => H+ [extracellular space] + L-Aspartate [extracellular space]

582. L-aspartate transport via ABC system
   ATP [cytosol_14] + H2O [cytosol_14] + L-Aspartate [extracellular space] => H+ [cytosol_14] + L-Aspartate [cytosol_14] + ADP [cytosol_14] + Phosphate [cytosol_14]
   Genes: HLV39_RS03825 or HLV39_RS06110

583. L-aspartate uptake via facillitated diffusion
   L-Aspartate [cytosol_14] => L-Aspartate [extracellular space]
   Genes: HLV39_RS00770

584. L-aspartate transport in via proton symport (periplasm)
   H+ [extracellular space] + L-Aspartate [extracellular space] => H+ [cytosol_14] + L-Aspartate [cytosol_14]
   Genes: HLV39_RS08545

585. L-aspartate uptake via facillitated diffusion
   L-Aspartate [extracellular space] => L-Aspartate [cytosol_14]
   Genes: HLV39_RS00770

586. MNXR96103_e3
   L-Aspartate [extracellular space] + H2O [cytosol_3] + MNXM3 [cytosol_3] => MNXM1 [cytosol_3] + MNXM9 [cytosol_3] + MNXM40333 [cytosol_3] + MNXM1108206 [cytosol_3]
   Genes: HLX45_05680

587. MNXR100260_c3_r
   MNXM1 [cytosol_3] + MNXM37 [cytosol_3] => H+ [extracellular space] + L-Glutamine [extracellular space]

588. L-glutamine transport via ABC system
   ATP [cytosol_14] + H2O [cytosol_14] + L-Glutamine [extracellular space] => H+ [cytosol_14] + L-Glutamine [cytosol_14] + ADP [cytosol_14] + Phosphate [cytosol_14]
   Genes: HLV39_RS03825 or HLV39_RS06110 or HLV39_RS08115

589. L-glutamine transport in via proton antiport (vacuolar)
   L-Glutamine [cytosol_14] + H+ [extracellular space] => H+ [cytosol_14] + L-Glutamine [extracellular space]
   Genes: HLV39_RS10820 or HLV39_RS14165

590. Na+ Glutamine symporter
   Sodium [extracellular space] + L-Glutamine [extracellular space] => Sodium [cytosol_14] + L-Glutamine [cytosol_14]
   Genes: HLV39_RS10820 or HLV39_RS14165

591. Na+ Glutamine symporter
   Sodium [cytosol_14] + L-Glutamine [cytosol_14] => Sodium [extracellular space] + L-Glutamine [extracellular space]
   Genes: HLV39_RS10820 or HLV39_RS14165

592. TRANS-RXNBWI-115637.ce.maizeexp.GLN_GLN
   H+ [extracellular space] + L-Glutamine [extracellular space] => H+ [cytosol_14] + L-Glutamine [cytosol_14]
   Genes: HLV39_RS10820 or HLV39_RS14165

593. TRANS-RXNBWI-115637.ce.maizeexp.GLN_GLN
   H+ [cytosol_14] + L-Glutamine [cytosol_14] => H+ [extracellular space] + L-Glutamine [extracellular space]
   Genes: HLV39_RS10820 or HLV39_RS14165

594. MNXR100258_e3
   L-Glutamine [extracellular space] + H2O [cytosol_3] + MNXM3 [cytosol_3] => MNXM1 [cytosol_3] + MNXM9 [cytosol_3] + MNXM40333 [cytosol_3] + MNXM37 [cytosol_3]
   Genes: HLX45_04700

595. MNXR191136_c3_r
   MNXM1 [cytosol_3] + MNXM1106761 [cytosol_3] => H+ [extracellular space] + L-Leucine-e0 [extracellular space]

596. nonpolar-amino-acid-transporting ATPase
   ATP [cytosol_14] + H2O [cytosol_14] + L-Leucine-e0 [extracellular space] => H+ [cytosol_14] + L-Leucine-c0 [cytosol_14] + ADP [cytosol_14] + Phosphate [cytosol_14]
   Genes: HLV39_RS00095 or HLV39_RS00115 or HLV39_RS10345

597. TRANS-RXNBWI-115637.ce.maizeexp.LEU_c
   H+ [cytosol_14] + L-Leucine-c0 [cytosol_14] => H+ [extracellular space] + L-Leucine-e0 [extracellular space]

598. TRANS-RXNBWI-115637.ce.maizeexp.LEU_c
   H+ [extracellular space] + L-Leucine-e0 [extracellular space] => H+ [cytosol_14] + L-Leucine-c0 [cytosol_14]

599. MNXR191134_c3
   L-Leucine-e0 [extracellular space] + H2O [cytosol_3] + MNXM3 [cytosol_3] => MNXM1 [cytosol_3] + MNXM9 [cytosol_3] + MNXM40333 [cytosol_3] + MNXM1106761 [cytosol_3]
   Genes: HLX45_05125 or HLX45_12355

600. MNXR99612_c3_r
   MNXM1 [cytosol_3] + MNXM617 [cytosol_3] => H+ [extracellular space] + Folate [extracellular space]

601. folate transport via proton simport_c
   H+ [extracellular space] + Folate [extracellular space] => H+ [cytosol_14] + Folate-c0 [cytosol_14]

602. folate transport via proton simport_c
   H+ [cytosol_14] + Folate-c0 [cytosol_14] => H+ [extracellular space] + Folate [extracellular space]

603. MNXR146809_e3
   Folate [extracellular space] => MNXM617 [cytosol_3]
   Genes: HLX45_09020

604. rxn90019_c3
   Folate [extracellular space] + H2O [cytosol_3] + MNXM3 [cytosol_3] => MNXM1 [cytosol_3] + MNXM9 [cytosol_3] + MNXM40333 [cytosol_3] + MNXM617 [cytosol_3]
   Genes: HLX45_01430 or HLX45_06035 or HLX45_06160 or HLX45_06465 or HLX45_06470 or HLX45_08855 or HLX45_09635 and HLX45_14625

605. MNXR153059_c3
   4 H+ [extracellular space] + MNXM9 [cytosol_3] + MNXM40333 [cytosol_3] => H2O [cytosol_3] + 3 MNXM1 [cytosol_3] + MNXM3 [cytosol_3]
   Genes: HLX45_02420 or HLX45_04245 or HLX45_08945

606. MNXR137724_e3
   4-Aminobutanoate [extracellular space] + H2O [cytosol_3] + MNXM3 [cytosol_3] => MNXM1 [cytosol_3] + MNXM9 [cytosol_3] + MNXM192 [cytosol_3] + MNXM40333 [cytosol_3]

607. MNXR100321_e3
   Glycerol 3-phosphate [extracellular space] + MNXM9 [cytosol_3] => Phosphate [extracellular space] + MNXM66 [cytosol_3]

608. MNXR95050_e3
   L-alanine-D-glutamate-meso-2,6-diaminoheptanedioate-D-alanine [extracellular space] + H2O [cytosol_3] + MNXM3 [cytosol_3] => MNXM1 [cytosol_3] + MNXM9 [cytosol_3] + MNXM40333 [cytosol_3] + MNXM59271 [cytosol_3]
   Genes: HLX45_11760

609. MNXR95424_e3
   R Acetoin [extracellular space] + H2O [cytosol_3] + MNXM3 [cytosol_3] => MNXM1 [cytosol_3] + MNXM9 [cytosol_3] + MNXM40333 [cytosol_3] + MNXM664 [cytosol_3]
   Genes: HLX45_12950

610. MNXR95425_e3
   H2O [cytosol_3] + MNXM3 [cytosol_3] + MNXM664 [cytosol_3] => R Acetoin [extracellular space] + MNXM1 [cytosol_3] + MNXM9 [cytosol_3] + MNXM40333 [cytosol_3]

611. Acetoin transport via ABC system
   ATP [cytosol_14] + H2O [cytosol_14] + R Acetoin [extracellular space] => H+ [cytosol_14] + ADP [cytosol_14] + R Acetoin [cytosol_14] + Phosphate [cytosol_14]
   Genes: HLV39_RS04655 or (HLV39_RS04655 and HLV39_RS08120)

612. Acetoin efflux  via ABC system
   ATP [cytosol_14] + R Acetoin [cytosol_14] + H2O [cytosol_14] => H+ [cytosol_14] + ADP [cytosol_14] + Phosphate [cytosol_14] + R Acetoin [extracellular space]
   Genes: HLV39_RS04655 and HLV39_RS08120

613. MNXR95424_e7
   R Acetoin [extracellular space] + H2O [cytosol_7] + MNXM3 [cytosol_7] => MNXM1 [cytosol_7] + MNXM9 [cytosol_7] + MNXM40333 [cytosol_7] + MNXM664 [cytosol_7]
   Genes: HLX49_RS05755 or (HLX49_RS05860 and HLX49_RS09160 and HLX49_RS10575)

614. rxn90076_c7
   MNXM166689 [extracellular space] + MNXM1 [cytosol_7] + MNXM10 [cytosol_7] => MNXM18754 [extracellular space] + MNXM8 [cytosol_7]
   Genes: HLX49_RS00955 or HLX49_RS10760

615. rxn90076_c5_r
   MNXM18754 [extracellular space] + MNXM8 [cytosol_5] => MNXM166689 [extracellular space] + MNXM1 [cytosol_5] + MNXM10 [cytosol_5]
   Genes: HLX47_RS05135

616. MNXR104805_c5
   2 H+ [extracellular space] + MNXM10 [cytosol_5] + MNXM5 [cytosol_5] => 2 MNXM1 [cytosol_5] + MNXM8 [cytosol_5] + MNXM738702 [cytosol_5]
   Genes: HLX47_RS01105 or HLX47_RS05595 or HLX47_RS06115 or HLX47_RS08775

617. MNXR96759_e5
   Cellobiose [extracellular space] + 2 MNXM1 [cytosol_5] + MNXM73 [cytosol_5] => MNXM728642 [cytosol_5] + MNXM23 [cytosol_5]
   Genes: (HLX47_RS05000 and HLX47_RS07510) or (HLX47_RS04950 and HLX47_RS04935 and HLX47_RS04945 and HLX47_RS04940)

618. MNXR153016_c5_r
   MNXM2806 [cytosol_5] + MNXM23 [cytosol_5] => Ursin [extracellular space] + MNXM73 [cytosol_5]
   Genes: HLX47_RS08205

619. MNXR153016_c7
   Ursin [extracellular space] + MNXM73 [cytosol_7] => MNXM23 [cytosol_7] + MNXM2806 [cytosol_7]
   Genes: HLX49_RS07090

620. MNXR145407_e7_r
   MNXM23 [cytosol_7] + MNXM1106813 [cytosol_7] => Lactose [extracellular space] + MNXM73 [cytosol_7]

621. Lactose transport via ABC system (import)
   ATP [cytosol_14] + H2O [cytosol_14] + Lactose [extracellular space] => H+ [cytosol_14] + Lactose [cytosol_14] + ADP [cytosol_14] + Phosphate [cytosol_14]
   Genes: HLV39_RS06290 or HLV39_RS06295

622. Lactose transport via proton aniport (periplasm)
   Lactose [cytosol_14] + H+ [extracellular space] => H+ [cytosol_14] + Lactose [extracellular space]
   Genes: HLV39_RS03565

623. MNXR188315_e3
   H+ [extracellular space] + Lactose [extracellular space] => MNXM1 [cytosol_3] + MNXM1104432 [cytosol_3]
   Genes: HLX45_08235

624. MNXR188318_e3
   H+ [extracellular space] + MNXM1104432 [cytosol_3] => Lactose [extracellular space] + MNXM1 [cytosol_3]

625. MNXR145407_e7
   Lactose [extracellular space] + MNXM73 [cytosol_7] => MNXM23 [cytosol_7] + MNXM1106813 [cytosol_7]

626. MNXR151649_c7_r
   MNXM23 [cytosol_7] + MNXM733262 [cytosol_7] => L-Ascorbate [extracellular space] + MNXM73 [cytosol_7]
   Genes: HLX49_RS14085

627. L-ascorbate transport via PEP:Pyr PTS
   Phosphoenolpyruvate [cytosol_14] + L-Ascorbate [extracellular space] => Pyruvate [cytosol_14] + L-ascorbate-6-phosphate [cytosol_14]
   Genes: HLV39_RS07400 and HLV39_RS14360

628. MNXR151648_e3
   L-Ascorbate [extracellular space] + MNXM73 [cytosol_3] => MNXM23 [cytosol_3] + MNXM733261 [cytosol_3]
   Genes: HLX45_09550 or HLX45_12375

629. MNXR151648_e7
   L-Ascorbate [extracellular space] + MNXM73 [cytosol_7] => MNXM23 [cytosol_7] + MNXM733261 [cytosol_7]
   Genes: HLX49_RS07090 and HLX49_RS14085 and HLX49_RS14080 and HLX49_RS16390

630. MNXR153016_c7_r
   MNXM23 [cytosol_7] + MNXM2806 [cytosol_7] => Ursin [extracellular space] + MNXM73 [cytosol_7]
   Genes: HLX49_RS07090

631. MNXR153016_c4
   Ursin [extracellular space] + MNXM73 [cytosol_4] => MNXM23 [cytosol_4] + MNXM2806 [cytosol_4]
   Genes: HLX46_RS02480

632. MNXR153016_c4_r
   MNXM23 [cytosol_4] + MNXM2806 [cytosol_4] => Ursin [extracellular space] + MNXM73 [cytosol_4]
   Genes: HLX46_RS02480

633. MNXR153016_c2
   Ursin [extracellular space] + MNXM73 [cytosol_2] => MNXM23 [cytosol_2] + MNXM2806 [cytosol_2]
   Genes: HLX44_RS02470

634. MNXR151649_c2_r
   MNXM23 [cytosol_2] + MNXM733262 [cytosol_2] => L-Ascorbate [extracellular space] + MNXM73 [cytosol_2]

635. MNXR151649_c7
   L-Ascorbate [extracellular space] + MNXM73 [cytosol_7] => MNXM23 [cytosol_7] + MNXM733262 [cytosol_7]
   Genes: HLX49_RS14085

636. MNXR151648_e2
   L-Ascorbate [extracellular space] + MNXM73 [cytosol_2] => MNXM23 [cytosol_2] + MNXM733261 [cytosol_2]
   Genes: HLX44_RS05190 and HLX44_RS05195 and HLX44_RS09320

637. MNXR153016_c2_r
   MNXM23 [cytosol_2] + MNXM2806 [cytosol_2] => Ursin [extracellular space] + MNXM73 [cytosol_2]
   Genes: HLX44_RS02470

638. MNXR153016_c5
   Ursin [extracellular space] + MNXM73 [cytosol_5] => MNXM2806 [cytosol_5] + MNXM23 [cytosol_5]
   Genes: HLX47_RS08205

639. MNXR153016_c12
   Ursin [extracellular space] + MNXM73 [cytosol_12] => MNXM23 [cytosol_12] + MNXM2806 [cytosol_12]
   Genes: HLV40_RS12450 and HLV40_RS03505

640. MNXR157517_e12_r
   MNXM23 [cytosol_12] + MNXM1103987 [cytosol_12] => D-Galactose [extracellular space] + MNXM73 [cytosol_12]
   Genes: HLV32_RS00970 and HLV32_RS06480

641. MNXR144942_e2
   D-Galactose [extracellular space] + H2O [cytosol_2] + MNXM3 [cytosol_2] => MNXM1 [cytosol_2] + MNXM40333 [cytosol_2] + MNXM9 [cytosol_2] + MNXM1108175 [cytosol_2]
   Genes: HLX44_RS06040

642. MNXR97037_e2
   2 MNXM1 [cytosol_2] + 0.5 MNXM735438 [cytosol_2] + MNXM12233 [cytosol_2] => 2 H+ [extracellular space] + H2O [cytosol_2] + MNXM12236 [cytosol_2]
   Genes: (HLX44_RS09000 and HLX44_RS08995) or (HLX44_RS11050 and HLX44_RS11055) or (HLX44_RS11060 and HLX44_RS11065)

643. MNXR104631_e2
   2 H+ [extracellular space] + MNXM1105762 [cytosol_2] + MNXM12236 [cytosol_2] => 2 MNXM1 [cytosol_2] + MNXM1105936 [cytosol_2] + MNXM12233 [cytosol_2]
   Genes: HLX44_RS15020 and HLX44_RS15015 and HLX44_RS15010

Subsystem: Transport